One subsystem of 4_gapfilling_aucome (AuReMe/MeneVal), a genome-scale metabolic model of an organism or community that the file does not name: 3 reactions and 5 genes.

1. Nicotinate-nucleotide--dimethylbenzimidazole phosphoribosyltransferase
   β-nicotinate D-ribonucleotide + 2-methyladenine -> nicotinate + 2-methyladenine ribotide phosphate + H+  (cytosol)
   Genes: (c2477) or (c1396) or (c1395)

2. Cobalamin [5'-phosphate] synthase
   adenosylcobinamide-GDP + 2-methyladenine ribotide phosphate -> Coα-[α-(2-methyladenin-9-yl)]-Coβ-adenosylcobamide 5'-phosphate + GMP + H+  (cytosol)
   Genes: c2478

3. Alpha-ribazole-5'-phosphate phosphatase
   Coα-[α-(2-methyladenin-9-yl)]-Coβ-adenosylcobamide 5'-phosphate + H2O -> Coα-[α-(2-methyladenin-7-yl)]-Coβ-adenosylcobamide + phosphate  (cytosol)
   Genes: c0729

Genes: c2477, c1396, c1395, c2478, c0729

Subsystem: 2-methyladeninyl adenosylcobamide biosynthesis from adenosylcobinamide-GDP